One subsystem of Lactobacillus coryniformis subsp. coryniformis KCTC 3167 = DSM 20001 (Tjmoutinho/Lactobacillus), a genome-scale metabolic model of Loigolactobacillus coryniformis subsp. coryniformis KCTC 3167 = DSM 20001: 10 reactions and 25 genes.
The model file names no subsystems; reactions are grouped by the subsystem or pathway that their identifiers have in BiGG, VMH, KEGG or MetaCyc, so a group may be only a fragment of its pathway.

1. (R)-Lactate:ferricytochrome-c 2-oxidoreductase, EC 1.1.2.4
   2 Cytochrome c3+ + D-Lactate <-> Pyruvate + 2 H+ + 2 Cytochrome c2+  (cytosol)
   Genes: 913848_._6_._peg_._2475 or 913848_._6_._peg_._504 or 913848_._6_._peg_._717

2. Pyruvate:oxygen 2-oxidoreductase (phosphorylating), EC 1.2.3.3
   O2 + Phosphate + Pyruvate + H+ -> CO2 + H2O2 + Acetylphosphate  (cytosol)
   Genes: 913848_._6_._peg_._1404 or 913848_._6_._peg_._2004

3. ATP:pyruvate,water phosphotransferase, EC 2.7.9.2
   H2O + ATP + Pyruvate -> Phosphate + AMP + Phosphoenolpyruvate + 3 H+  (cytosol)
   Genes: 913848_._6_._peg_._1583

4. ATP:pyruvate,phosphate phosphotransferase, EC 2.7.9.1
   ATP + Phosphate + Pyruvate <-> PPi + AMP + Phosphoenolpyruvate + 2 H+  (cytosol)
   Genes: 913848_._6_._peg_._1825

5. (R)-Lactate:NAD+ oxidoreductase, EC 1.1.1.28
   NAD + D-Lactate <-> NADH + Pyruvate + H+  (cytosol)
   Genes: (913848_._6_._peg_._2475 or 913848_._6_._peg_._504 or 913848_._6_._peg_._717) or (913848_._6_._peg_._2475 or 913848_._6_._peg_._504 or 913848_._6_._peg_._717)

6. (S)-Lactate:ferricytochrome-c 2-oxidoreductase, EC 1.1.2.3
   2 Cytochrome c3+ + L-Lactate <-> Pyruvate + 2 H+ + 2 Cytochrome c2+  (cytosol)
   Genes: 913848_._6_._peg_._1655 or 913848_._6_._peg_._1888 or 913848_._6_._peg_._613 or 913848_._6_._peg_._848

7. Acetyl-CoA:formate C-acetyltransferase, EC 2.3.1.54
   Acetyl-CoA + Formate <-> CoA + Pyruvate  (cytosol)
   Genes: (913848_._6_._peg_._695 or 913848_._6_._peg_._977) or (913848_._6_._peg_._694 or 913848_._6_._peg_._980)

8. oxaloacetate carboxy-lyase (pyruvate-forming), EC 1.1.1.38, 1.1.1.40, 4.1.1.112
   Oxaloacetate + H+ -> CO2 + Pyruvate  (cytosol)
   Genes: (913848_._6_._peg_._1110 or 913848_._6_._peg_._2492) or (913848_._6_._peg_._1107 or 913848_._6_._peg_._2489) or (913848_._6_._peg_._1108 or 913848_._6_._peg_._2490) or 913848_._6_._peg_._234

9. (S)-malate:NAD+ oxidoreductase (decarboxylating), EC 1.1.1.38, 1.1.1.39
   NAD + L-Malate -> NADH + CO2 + Pyruvate  (cytosol)
   Genes: 913848_._6_._peg_._1755 or 913848_._6_._peg_._2002

10. (S)-lactate acetaldehyde-lyase (formate-forming), EC 4.1.2.36
   L-Lactate <-> Formate + Acetaldehyde  (cytosol)
   Genes: 913848_._6_._peg_._2516

Subsystem: Pyruvate metabolism